# Biosynthesis of various plant secondary metabolites - Achromobacter sp. E1
KEGG pathway achm00999
Organism: Achromobacter sp. E1 (Prokaryotes > Bacteria > Betaproteobacteria > Achromobacter)
Genes are placed on KEGG's reference pathway by orthology. The organism may not use every step.
Only part of this genome's gene assignments is listed here.
Class: Metabolism > Biosynthesis of other secondary metabolites

Reactions:
- L-Methionine => S-Adenosyl-L-methionine. Orthophosphate + Diphosphate + S-Adenosyl-L-methionine <=> ATP + L-Methionine + H2O (R00177, EC 2.5.1.6). Catalysed by S-adenosylmethionine synthetase: metK (V6V88_26490).
- 3-Dehydroshikimate => 3,5-Dehydroshikimate. 3-Dehydroshikimate + NADP+ <=> 3,5-Dehydroshikimate + NADPH + H+ (R12885, EC 1.1.1.25). Catalysed by shikimate dehydrogenase: aroE (V6V88_02610).
